698955.3 (emmamglass/Gardnerella_Pangenome): Drug metabolism - other enzymes
Organism: Gardnerella vaginalis 55152
6 reactions and 5 genes.
The model file names no subsystems; reactions are grouped by the subsystem or pathway that their identifiers have in BiGG, VMH, KEGG or MetaCyc, so a group may be only a fragment of its pathway.
Identifiers like gvg:HMPREF0421_20441 are KEGG genes, often of other species, which seem to stand in for this genome's matching genes.

- 6-Methylmercaptopurine + PRPP <-> 6-Methylthioinosine-5'-monophosphate + PPi + H+ in the cytosol. 6-Methylthiopurine 5'-Monophosphate Ribonucleotide:Diphosphate Phospho-D-Ribosyltransferase (EC 2.4.2.8), encoded by gvg:HMPREF0421_20441.
- Mercaptopurine + PRPP <-> 6-Thioinosine 5'-monophosphate + PPi + H+ in the cytosol. 6-Thioinosine 5'-Monophosphate:Diphosphate Phospho-D-Ribosyltransferase (EC 2.4.2.8), encoded by gvg:HMPREF0421_20441.
- NAD + 6-Thioinosine 5'-monophosphate + H2O <-> 6-Thioxanthine 5'-monophosphate + NADH + H+ in the cytosol. 6-thioinosine 5'-monophosphate:NAD+ oxidoreductase (EC 1.1.1.205), encoded by gvg:HMPREF0421_20943 or gvh:HMPREF9231_0768.
- H2O + ATP + L-Glutamine + 6-Thioxanthine 5'-monophosphate <-> 6-Thioguanosine monophosphate + PPi + AMP + L-Glutamate + 3 H+ in the cytosol. 6-Thioxanthine 5'-Monophosphate:L-Glutamine Amido-Ligase (Amp-Forming) (EC 6.3.5.2), encoded by gvh:HMPREF9231_0973.
- Thioguanine + PRPP <-> PPi + H+ + 6-Thioguanosine monophosphate in the cytosol. 6-Thioguanosine Monophosphate:Diphosphate Phospho-D-Ribosyltransferase (EC 2.4.2.8), encoded by gvg:HMPREF0421_20441.
- Ribose 1-phosphate + 5-FU -> 5-Fluorouridine + Phosphate in the cytosol. 5-fluorouridine:phosphate alpha-D-ribosyltransferase (EC 2.4.2.3), encoded by psyt:DSAG12_03462.

Genes: gvg:HMPREF0421_20943, gvh:HMPREF9231_0768, gvh:HMPREF9231_0973, gvg:HMPREF0421_20441, psyt:DSAG12_03462